Tetrahydrobiopterin metabolism in Klebsiella pneumoniae UHKPC09
Subsystem of AGORA2 Klebsiella pneumoniae UHKPC09, a genome-scale metabolic model of Klebsiella pneumoniae UHKPC09, version 2.01. It holds 3 reactions and 2 genes.
Reactions are grouped by the subsystem they have in other AGORA2 strains.

reaction | equation | compartment | EC | gene rule | PMID
DHPR: 6, 7-Dihydropteridine Reductase | 6,7-dihydrobiopterin + H+ + NADH → NAD+ + 5,6,7,8-tetrahydrobiopterin | cytoplasm | 1.5.1.34 | HK31_RS08800 | -
GTPCI: GTP Cyclohydrolase I | GTP + H2O → 7,8-dihydroneopterin 3-triphosphate(4-) + Formate + H+ | cytoplasm | 3.5.4.16 | 1284810.3.2057_1.peg | -
r0398: NADPH:6, 7-Dihydropteridine Oxidoreductase Ec:1.5.1.34 | 6,7-dihydrobiopterin + H+ + NADPH → NADP+ + 5,6,7,8-tetrahydrobiopterin | cytoplasm | - | HK31_RS08800 | -